A KEGG organism pathway
Organism: Nostoc sp. PCC 7524 (Prokaryotes > Bacteria > Cyanobacteriota > Nostoc)
Projected from a reference pathway through KEGG orthologs, so not all of it need apply to this organism.

## Reactions
4-Cresol => 4-Hydroxybenzaldehyde. 4-Cresol + 4 Oxidized azurin + H2O <=> 4-Hydroxybenzaldehyde + 4 Reduced azurin + 4 H+ (R02675, EC 1.17.9.1). Catalysed by 4-cresol dehydrogenase (hydroxylating) flavoprotein subunit: Nos7524_0706.
3-Chloro-2-methyldienelactone => 3-Chloro-2-methylmaleylacetate. 3-Chloro-2-methyldienelactone + H2O <=> 3-Chloro-2-methylmaleylacetate (R09220, EC 3.1.1.45). Catalysed by carboxymethylenebutenolidase: Nos7524_2683, Nos7524_3011.
2-Chloro-5-methyl-cis-dienelactone => 2-Chloro-5-methylmaleylacetate. 2-Chloro-5-methyl-cis-dienelactone + H2O <=> 2-Chloro-5-methylmaleylacetate (R09222, EC 3.1.1.45). Catalysed by carboxymethylenebutenolidase: Nos7524_2683, Nos7524_3011.
2,4-Dimethylphenol => 4-Hydroxy-3-methylbenzaldehyde. 2,4-Dimethylphenol + 4 Oxidized azurin + H2O <=> 4-Hydroxy-3-methylbenzaldehyde + 4 Reduced azurin + 4 H+ (R11194, EC 1.17.9.1). Catalysed by 4-cresol dehydrogenase (hydroxylating) flavoprotein subunit: Nos7524_0706.

Name of this pathway: Toluene degradation - Nostoc sp. PCC 7524
KEGG pathway nop00623
Class: Metabolism > Xenobiotics biodegradation and metabolism
